Terpenoid backbone biosynthesis in Enterococcus sulfureus
Subsystem of 1356.0 (lanl/friendlyNets), a genome-scale metabolic model of Enterococcus sulfureus. It holds 12 reactions and 8 genes.
The model file names no subsystems; reactions are grouped by the subsystem or pathway that their identifiers have in BiGG, VMH, KEGG or MetaCyc, so a group may be only a fragment of its pathway.

reaction | equation | compartment | EC | gene rule | PMID
(R)-Mevalonate:NADP+ oxidoreductase (CoA acylating) | 2 NADPH + 2 H+ + HMG-CoA → Mevalonic acid + 2 NADP + CoA | cytosol | 1.1.1.34 | EOT47966.1 | -
ATP:(R)-mevalonate 5-phosphotransferase | ATP + Mevalonic acid → 5-phosphomevalonate + ADP + H+ | cytosol | 2.7.1.36 | EOT48684.1 | -
ATP:(R)-5-phosphomevalonate phosphotransferase | ATP + H+ + 5-phosphomevalonate → ADP + 5-diphosphomevalonate | cytosol | 2.7.4.2 | EOT48686.1 | -
ATP:(R)-5-diphosphomevalonate carboxy-lyase (adding ATP; isopentenyl-diphosphate-forming) | 5-diphosphomevalonate + ATP → ADP + Phosphate + CO2 + Isopentenyldiphosphate | cytosol | 4.1.1.33 | EOT48685.1 | -
Isopentenyl-diphosphate delta3-delta2-isomerase | Isopentenyldiphosphate ⇌ DMAPP | cytosol | 5.3.3.2 | EOT48687.1 | -
Dimethylallyl-diphosphate:isopentenyl-diphosphate | Isopentenyldiphosphate + DMAPP → PPi + H+ + Geranyldiphosphate | cytosol | 2.5.1.1 | - | -
Geranyl-diphosphate:isopentenyl-diphosphate geranyltrans-transferase | Geranyldiphosphate + Isopentenyldiphosphate → PPi + H+ + Farnesyldiphosphate | cytosol | 2.5.1.10 | EOT51380.1 | -
(2E,6E)-farnesyl-diphosphate:isopentenyl-diphosphate farnesyltranstransferase (adding 4 isopentenyl units) | 4 Isopentenyldiphosphate + Farnesyldiphosphate → 4 PPi + 4 H+ + all-trans-Heptaprenyl diphosphate | cytosol | 2.5.1.30 | EOT46553.1 or EOT46554.1 | -
(2E,6E)-farnesyl-diphosphate:isopentenyl-diphosphate cistransferase (adding 8 isopentenyl units) | 7 Isopentenyldiphosphate + trans,trans,cis-Geranylgeranyl diphosphate → 7 PPi + 7 H+ + Bactoprenyl diphosphate | cytosol | 2.5.1.31 | - | -
isopentenyl phosphate kinase | ATP + H+ + Isopentenyl phosphate → ADP + Isopentenyldiphosphate | cytosol | 2.7.4.-, 2.7.4.26 | - | -
S-Adenosyl-L-methionine:protein-C-terminal-S-farnesyl-L-cysteine O-methyltransferase | Protein C-terminal S-farnesyl-L-cysteine methyl ester + S-Adenosyl-homocysteine → Protein C-terminal S-farnesyl-L-cysteine + S-Adenosyl-L-methionine | cytosol | 2.1.1.100 | - | -
prenylcycteine methylesterase | H+ + Methanol + Protein C-terminal S-farnesyl-L-cysteine → H2O + Protein C-terminal S-farnesyl-L-cysteine methyl ester | cytosol | 3.1.1.- | - | -